Transport, extracellular in an organism or community that the file does not name
Subsystem of bin31_SPAdes_re-assembly_contigs.fa_assembly.RAST.mdl (vicru93/Community-scale-metabolic-modelling-in-AD), a genome-scale metabolic model of an organism or community that the file does not name. It holds 11 reactions and 9 genes.
The model file names no subsystems; reactions are grouped by the subsystem or pathway that their identifiers have in BiGG, VMH, KEGG or MetaCyc, so a group may be only a fragment of its pathway.

1. Transport of thymidine, extracellular (rxn05200_c0)
   H+ [extracellular space] + Thymidine [extracellular space] ⇌ H+ [cytosol] + Thymidine [cytosol]
   Genes: bin31_SPAdes_re-assembly_contigs.fa_assembly.RAST.CDS.856_mRNA and bin31_SPAdes_re-assembly_contigs.fa_assembly.RAST.CDS.856
   MetaNetX MNXR104818

2. potassium irreversible transport via proton symporter (rxn05595_c0), EC 2.A.37.-.-
   H+ [extracellular space] + K+ [extracellular space] ⇌ H+ [cytosol] + K+ [cytosol]
   Genes: (bin31_SPAdes_re-assembly_contigs.fa_assembly.RAST.CDS.1838 and bin31_SPAdes_re-assembly_contigs.fa_assembly.RAST.CDS.1838_mRNA) or (bin31_SPAdes_re-assembly_contigs.fa_assembly.RAST.CDS.431 and bin31_SPAdes_re-assembly_contigs.fa_assembly.RAST.CDS.431_mRNA)
   MetaNetX MNXR100951

3. Uridine permease (rxn05199_c0)
   H+ [extracellular space] + Uridine [extracellular space] ⇌ H+ [cytosol] + Uridine [cytosol]
   Genes: bin31_SPAdes_re-assembly_contigs.fa_assembly.RAST.CDS.856_mRNA and bin31_SPAdes_re-assembly_contigs.fa_assembly.RAST.CDS.856
   MetaNetX MNXR105166

4. Aspartate-H+ symport (rxn05217_c0)
   L-Aspartate [extracellular space] + H+ [extracellular space] ⇌ L-Aspartate [cytosol] + H+ [cytosol]
   Genes: bin31_SPAdes_re-assembly_contigs.fa_assembly.RAST.CDS.1780
   MetaNetX MNXR96106

5. Butyrate transport via proton symport, reversible (rxn05683_c0)
   H+ [extracellular space] + Butyrate [extracellular space] ⇌ H+ [cytosol] + Butyrate [cytosol]
   Genes: bin31_SPAdes_re-assembly_contigs.fa_assembly.RAST.CDS.1044 and bin31_SPAdes_re-assembly_contigs.fa_assembly.RAST.CDS.1044_mRNA
   MetaNetX MNXR134978

6. deoxyguanosine transport in via proton symport (periplasm) (rxn08323_c0)
   H+ [extracellular space] + Deoxyguanosine [extracellular space] ⇌ H+ [cytosol] + Deoxyguanosine [cytosol]
   Genes: bin31_SPAdes_re-assembly_contigs.fa_assembly.RAST.CDS.856_mRNA and bin31_SPAdes_re-assembly_contigs.fa_assembly.RAST.CDS.856
   MetaNetX MNXR97325

7. H2Ot5 (rxn05319_c0)
   H2O [extracellular space] ⇌ H2O [cytosol]
   MetaNetX MNXR98641

8. acetate reversible transport via proton symport (rxn05488_c0), EC 2.A.1.13.-
   Acetate [extracellular space] + H+ [extracellular space] ⇌ Acetate [cytosol] + H+ [cytosol]
   MetaNetX MNXR95429

9. Methanol diffusion (rxn10570_c0)
   Methanol [extracellular space] ⇌ Methanol [cytosol]
   MetaNetX MNXR101464

10. sulfite transport via diffusion (extracellular to periplasm) (rxn09260_c0)
   Sulfite [cytosol] ⇌ Sulfite [extracellular space]
   MetaNetX MNXR104460

11. Thiamine transporter (rxn09657_c0)
   H+ [extracellular space] + Thiamin [extracellular space] → H+ [cytosol] + Thiamin [cytosol]
   MetaNetX MNXR138863

Genes: bin31_SPAdes_re-assembly_contigs.fa_assembly.RAST.CDS.856_mRNA, bin31_SPAdes_re-assembly_contigs.fa_assembly.RAST.CDS.856, bin31_SPAdes_re-assembly_contigs.fa_assembly.RAST.CDS.1838, bin31_SPAdes_re-assembly_contigs.fa_assembly.RAST.CDS.1838_mRNA, bin31_SPAdes_re-assembly_contigs.fa_assembly.RAST.CDS.431, bin31_SPAdes_re-assembly_contigs.fa_assembly.RAST.CDS.431_mRNA, bin31_SPAdes_re-assembly_contigs.fa_assembly.RAST.CDS.1780, bin31_SPAdes_re-assembly_contigs.fa_assembly.RAST.CDS.1044, bin31_SPAdes_re-assembly_contigs.fa_assembly.RAST.CDS.1044_mRNA